GFM_MEintmetabat1091_SEED_model (celawson87/reverseEcology): Amino sugar and nucleotide sugar metabolism
Organism: an organism or community that the file does not name
4 reactions and 6 genes.
The model file names no subsystems; reactions are grouped by the subsystem or pathway that their identifiers have in BiGG, VMH, KEGG or MetaCyc, so a group may be only a fragment of its pathway.

1. Phosphoenolpyruvate:UDP-N-acetyl-D-glucosamine (rxn00461_c0), EC 2.5.1.7
   Phosphoenolpyruvate + UDP-N-acetylglucosamine <=> UDP-N-acetylglucosamine enolpyruvate + H+ + Phosphate  (cytosol_0)
   Genes: kb|g.236095.CDS.1325

2. UDP-N-acetyl-D-glucosamine 4-epimerase (rxn00295_c0), EC 5.1.3.7
   UDP-N-acetylglucosamine <=> UDP-N-acetyl-D-galactosamine  (cytosol_0)
   Genes: kb|g.236095.CDS.154 or kb|g.236095.CDS.148 or kb|g.236095.CDS.45

3. D-Glucosamine 1-phosphate 1,6-phosphomutase (rxn01485_c0), EC 5.4.2.2
   D-Glucosamine1-phosphate <=> D-Glucosamine phosphate  (cytosol_0)
   Genes: kb|g.236095.CDS.1577

4. N-Acetyl-D-glucosamine-6-phosphate amidohydrolase (rxn01484_c0), EC 3.5.1.25
   H2O + N-Acetyl-D-glucosamine 6-phosphate <=> Acetate + D-Glucosamine phosphate  (cytosol_0)
   Genes: kb|g.236095.CDS.466